Lysine biosynthesis - Colwellia sp. MT41
KEGG pathway com00300
Organism: Colwellia sp. MT41 (Prokaryotes > Bacteria > other Gammaproteobacteria > Colwellia)
The steps and any description are KEGG's general ones. This genome's genes are matched to them by orthology.
Class: Metabolism > Amino acid metabolism

## Lysine biosynthesis, succinyl-DAP pathway, aspartate => lysine (module M00016, complete in this genome)
1) L-Aspartate => 4-Phospho-L-aspartate. ATP + L-Aspartate <=> ADP + 4-Phospho-L-aspartate (R00480, EC 2.7.2.4). Catalysed by aspartate kinase: CMT41_10815; bifunctional aspartokinase / homoserine dehydrogenase 1: thrA (CMT41_14760); bifunctional aspartokinase / homoserine dehydrogenase 2: CMT41_01935.
2) 4-Phospho-L-aspartate => L-Aspartate 4-semialdehyde. L-Aspartate 4-semialdehyde + Orthophosphate + NADP+ <=> 4-Phospho-L-aspartate + NADPH + H+ (R02291, EC 1.2.1.11). Catalysed by aspartate-semialdehyde dehydrogenase: CMT41_13250.
3) L-Aspartate 4-semialdehyde => (2S,4S)-4-Hydroxy-2,3,4,5-tetrahydrodipicolinate. L-Aspartate 4-semialdehyde + Pyruvate <=> (2S,4S)-4-Hydroxy-2,3,4,5-tetrahydrodipicolinate + H2O (R10147, EC 4.3.3.7). Catalysed by 4-hydroxy-tetrahydrodipicolinate synthase: CMT41_12750.
4) (2S,4S)-4-Hydroxy-2,3,4,5-tetrahydrodipicolinate => 2,3,4,5-Tetrahydrodipicolinate. 2,3,4,5-Tetrahydrodipicolinate + NAD+ + H2O <=> (2S,4S)-4-Hydroxy-2,3,4,5-tetrahydrodipicolinate + NADH + H+ (R04198, EC 1.17.1.8). Catalysed by 4-hydroxy-tetrahydrodipicolinate reductase: CMT41_11775. Alternatively: 2,3,4,5-Tetrahydrodipicolinate + NADP+ + H2O <=> (2S,4S)-4-Hydroxy-2,3,4,5-tetrahydrodipicolinate + NADPH + H+ (R04199, EC 1.17.1.8). Catalysed by 4-hydroxy-tetrahydrodipicolinate reductase: CMT41_11775.
5) 2,3,4,5-Tetrahydrodipicolinate => N-Succinyl-2-L-amino-6-oxoheptanedioate. Succinyl-CoA + 2,3,4,5-Tetrahydrodipicolinate + H2O <=> CoA + N-Succinyl-2-L-amino-6-oxoheptanedioate (R04365, EC 2.3.1.117). Catalysed by 2,3,4,5-tetrahydropyridine-2,6-dicarboxylate N-succinyltransferase: dapD (CMT41_05930), CMT41_15700.
6) N-Succinyl-2-L-amino-6-oxoheptanedioate <=> N-Succinyl-LL-2,6-diaminoheptanedioate. N-Succinyl-LL-2,6-diaminoheptanedioate + 2-Oxoglutarate <=> N-Succinyl-2-L-amino-6-oxoheptanedioate + L-Glutamate (R04475, EC 2.6.1.17). Catalysed by acetylornithine/N-succinyldiaminopimelate aminotransferase: CMT41_02570.
7) N-Succinyl-LL-2,6-diaminoheptanedioate => LL-2,6-Diaminoheptanedioate. N-Succinyl-LL-2,6-diaminoheptanedioate + H2O <=> Succinate + LL-2,6-Diaminoheptanedioate (R02734, EC 3.5.1.18). Catalysed by succinyl-diaminopimelate desuccinylase: CMT41_06835.
8) LL-2,6-Diaminoheptanedioate <=> meso-2,6-Diaminoheptanedioate (R02735, EC 5.1.1.7). Catalysed by diaminopimelate epimerase: dapF (CMT41_00345).
9) meso-2,6-Diaminoheptanedioate => L-Lysine. meso-2,6-Diaminoheptanedioate <=> L-Lysine + CO2 (R00451, EC 4.1.1.20). Catalysed by diaminopimelate decarboxylase: CMT41_04945, CMT41_08695, CMT41_15225, CMT41_15695.

## Further reactions
  meso-2,6-Diaminoheptanedioate => UDP-N-acetylmuramoyl-L-alanyl-gamma-D-glutamyl-meso-2,6-diaminopimelate. ATP + UDP-N-acetylmuramoyl-L-alanyl-D-glutamate + meso-2,6-Diaminoheptanedioate <=> ADP + Orthophosphate + UDP-N-acetylmuramoyl-L-alanyl-gamma-D-glutamyl-meso-2,6-diaminopimelate (R02788, EC 6.3.2.13). Catalysed by UDP-N-acetylmuramoyl-L-alanyl-D-glutamate--2,6-diaminopimelate ligase: CMT41_15600.
  UDP-N-acetylmuramoyl-L-alanyl-gamma-D-glutamyl-meso-2,6-diaminopimelate => UDP-N-acetylmuramoyl-L-alanyl-D-glutamyl-6-carboxy-L-lysyl-D-alanyl-D-alanine. ATP + UDP-N-acetylmuramoyl-L-alanyl-gamma-D-glutamyl-meso-2,6-diaminopimelate + D-Alanyl-D-alanine <=> ADP + Orthophosphate + UDP-N-acetylmuramoyl-L-alanyl-D-glutamyl-6-carboxy-L-lysyl-D-alanyl-D-alanine (R04617, EC 6.3.2.10). Catalysed by UDP-N-acetylmuramoyl-tripeptide--D-alanyl-D-alanine ligase: murF (CMT41_15595).
  L-Homoserine <=> L-Aspartate 4-semialdehyde. L-Homoserine + NAD+ <=> L-Aspartate 4-semialdehyde + NADH + H+ (R01773, EC 1.1.1.3). Catalysed by bifunctional aspartokinase / homoserine dehydrogenase 1: thrA; bifunctional aspartokinase / homoserine dehydrogenase 2: CMT41_01935.
  L-Homoserine <=> L-Aspartate 4-semialdehyde. L-Homoserine + NADP+ <=> L-Aspartate 4-semialdehyde + NADPH + H+ (R01775, EC 1.1.1.3). Catalysed by bifunctional aspartokinase / homoserine dehydrogenase 1: thrA; bifunctional aspartokinase / homoserine dehydrogenase 2: CMT41_01935.

## Modules complete in this genome
  Lysine biosynthesis, succinyl-DAP pathway, aspartate => lysine (M00016)
